Reactions with no subsystem in an organism or community that the file does not name (part 9 of 9)
Subsystem of sboModelWorkspacePreProteins (franciscozorrilla/Chalmers-iGEM2018), a genome-scale metabolic model of an organism or community that the file does not name. It holds 1246 reactions and 302 genes.

1120. phosphatidyl-L-serine (1-16:0, 2-18:1) transport, ER membrane-vacuolar membrane (r_3849)
   phosphatidyl-L-serine (1-16:0, 2-18:1) [endoplasmic reticulum membrane] <=> phosphatidyl-L-serine (1-16:0, 2-18:1) [vacuolar membrane]
   Note: Modeling reaction required for growth, gene unknown

1121. phosphatidyl-L-serine (1-16:1, 2-18:1) transport, ER membrane-vacuolar membrane (r_3850)
   phosphatidyl-L-serine (1-16:1, 2-18:1) [endoplasmic reticulum membrane] <=> phosphatidyl-L-serine (1-16:1, 2-18:1) [vacuolar membrane]
   Note: Modeling reaction required for growth, gene unknown

1122. phosphatidyl-L-serine (1-18:0, 2-18:1) transport, ER membrane-vacuolar membrane (r_3851)
   phosphatidyl-L-serine (1-18:0, 2-18:1) [endoplasmic reticulum membrane] <=> phosphatidyl-L-serine (1-18:0, 2-18:1) [vacuolar membrane]
   Note: Modeling reaction required for growth, gene unknown

1123. phosphatidyl-L-serine (1-18:1, 2-18:1) transport, ER membrane-vacuolar membrane (r_3852)
   phosphatidyl-L-serine (1-18:1, 2-18:1) [endoplasmic reticulum membrane] <=> phosphatidyl-L-serine (1-18:1, 2-18:1) [vacuolar membrane]
   Note: Modeling reaction required for growth, gene unknown

1124. phosphatidylcholine (1-16:0, 2-16:1) transport, ER membrane-cell envelope (r_3877)
   phosphatidylcholine (1-16:0, 2-16:1) [endoplasmic reticulum membrane] <=> phosphatidylcholine (1-16:0, 2-16:1) [cell envelope]
   Note: Modeling reaction required for growth, gene unknown

1125. phosphatidylcholine (1-16:1, 2-16:1) transport, ER membrane-cell envelope (r_3878)
   phosphatidylcholine (1-16:1, 2-16:1) [endoplasmic reticulum membrane] <=> phosphatidylcholine (1-16:1, 2-16:1) [cell envelope]
   Note: Modeling reaction required for growth, gene unknown

1126. phosphatidylcholine (1-18:0, 2-16:1) transport, ER membrane-cell envelope (r_3879)
   phosphatidylcholine (1-18:0, 2-16:1) [endoplasmic reticulum membrane] <=> phosphatidylcholine (1-18:0, 2-16:1) [cell envelope]
   Note: Modeling reaction required for growth, gene unknown

1127. phosphatidylcholine (1-18:1, 2-16:1) transport, ER membrane-cell envelope (r_3880)
   phosphatidylcholine (1-18:1, 2-16:1) [endoplasmic reticulum membrane] <=> phosphatidylcholine (1-18:1, 2-16:1) [cell envelope]
   Note: Modeling reaction required for growth, gene unknown

1128. phosphatidylcholine (1-16:0, 2-18:1) transport, ER membrane-cell envelope (r_3881)
   phosphatidylcholine (1-16:0, 2-18:1) [endoplasmic reticulum membrane] <=> phosphatidylcholine (1-16:0, 2-18:1) [cell envelope]
   Note: Modeling reaction required for growth, gene unknown

1129. phosphatidylcholine (1-16:1, 2-18:1) transport, ER membrane-cell envelope (r_3882)
   phosphatidylcholine (1-16:1, 2-18:1) [endoplasmic reticulum membrane] <=> phosphatidylcholine (1-16:1, 2-18:1) [cell envelope]
   Note: Modeling reaction required for growth, gene unknown

1130. phosphatidylcholine (1-18:0, 2-18:1) transport, ER membrane-cell envelope (r_3883)
   phosphatidylcholine (1-18:0, 2-18:1) [endoplasmic reticulum membrane] <=> phosphatidylcholine (1-18:0, 2-18:1) [cell envelope]
   Note: Modeling reaction required for growth, gene unknown

1131. phosphatidylcholine (1-18:1, 2-18:1) transport, ER membrane-cell envelope (r_3884)
   phosphatidylcholine (1-18:1, 2-18:1) [endoplasmic reticulum membrane] <=> phosphatidylcholine (1-18:1, 2-18:1) [cell envelope]
   Note: Modeling reaction required for growth, gene unknown

1132. phosphatidyl-L-serine (1-16:0, 2-16:1) transport, ER membrane-cell envelope (r_3893)
   phosphatidyl-L-serine (1-16:0, 2-16:1) [endoplasmic reticulum membrane] <=> phosphatidyl-L-serine (1-16:0, 2-16:1) [cell envelope]
   Note: Modeling reaction required for growth, gene unknown

1133. phosphatidyl-L-serine (1-16:1, 2-16:1) transport, ER membrane-cell envelope (r_3894)
   phosphatidyl-L-serine (1-16:1, 2-16:1) [endoplasmic reticulum membrane] <=> phosphatidyl-L-serine (1-16:1, 2-16:1) [cell envelope]
   Note: Modeling reaction required for growth, gene unknown

1134. phosphatidyl-L-serine (1-18:0, 2-16:1) transport, ER membrane-cell envelope (r_3895)
   phosphatidyl-L-serine (1-18:0, 2-16:1) [endoplasmic reticulum membrane] <=> phosphatidyl-L-serine (1-18:0, 2-16:1) [cell envelope]
   Note: Modeling reaction required for growth, gene unknown

1135. phosphatidyl-L-serine (1-18:1, 2-16:1) transport, ER membrane-cell envelope (r_3896)
   phosphatidyl-L-serine (1-18:1, 2-16:1) [endoplasmic reticulum membrane] <=> phosphatidyl-L-serine (1-18:1, 2-16:1) [cell envelope]
   Note: Modeling reaction required for growth, gene unknown

1136. phosphatidyl-L-serine (1-16:0, 2-18:1) transport, ER membrane-cell envelope (r_3897)
   phosphatidyl-L-serine (1-16:0, 2-18:1) [endoplasmic reticulum membrane] <=> phosphatidyl-L-serine (1-16:0, 2-18:1) [cell envelope]
   Note: Modeling reaction required for growth, gene unknown

1137. phosphatidyl-L-serine (1-16:1, 2-18:1) transport, ER membrane-cell envelope (r_3898)
   phosphatidyl-L-serine (1-16:1, 2-18:1) [endoplasmic reticulum membrane] <=> phosphatidyl-L-serine (1-16:1, 2-18:1) [cell envelope]
   Note: Modeling reaction required for growth, gene unknown

1138. phosphatidyl-L-serine (1-18:0, 2-18:1) transport, ER membrane-cell envelope (r_3899)
   phosphatidyl-L-serine (1-18:0, 2-18:1) [endoplasmic reticulum membrane] <=> phosphatidyl-L-serine (1-18:0, 2-18:1) [cell envelope]
   Note: Modeling reaction required for growth, gene unknown

1139. phosphatidyl-L-serine (1-18:1, 2-18:1) transport, ER membrane-cell envelope (r_3900)
   phosphatidyl-L-serine (1-18:1, 2-18:1) [endoplasmic reticulum membrane] <=> phosphatidyl-L-serine (1-18:1, 2-18:1) [cell envelope]
   Note: Modeling reaction required for growth, gene unknown

1140. lignoceric acid transport, cell envelope-ER membrane (r_3901)
   lignoceric acid [cell envelope] <=> lignoceric acid [endoplasmic reticulum membrane]
   Note: Modeling reaction required for growth, gene unknown

1141. lignoceric acid transport, ER membrane-lipid particle (r_3683)
   lignoceric acid [endoplasmic reticulum membrane] <=> lignoceric acid [lipid particle]
   Note: Modeling reaction required for growth, gene unknown

1142. fatty-acid--CoA ligase (lignoceric acid), lipid particle (r_2217)
   CoA + ATP + lignoceric acid <=> diphosphate + AMP + tetracosanoyl-CoA  (lipid particle)
   Genes: KQC45457.1
   Note: Reaction included by getModelFromHomology

1143. lignoceric acid transport, ER membrane-ER (r_3937)
   lignoceric acid [endoplasmic reticulum membrane] <=> lignoceric acid [endoplasmic reticulum]
   Note: Modeling reaction required for growth, gene unknown

1144. cerotic acid transport, cell envelope-ER membrane (r_3902)
   cerotic acid [cell envelope] <=> cerotic acid [endoplasmic reticulum membrane]
   Note: Modeling reaction required for growth, gene unknown

1145. cerotic acid transport, ER membrane-lipid particle (r_3684)
   cerotic acid [endoplasmic reticulum membrane] <=> cerotic acid [lipid particle]
   Note: Modeling reaction required for growth, gene unknown

1146. fatty-acid--CoA ligase (cerotic acid), lipid particle (r_2218)
   CoA + ATP + cerotic acid <=> diphosphate + AMP + hexacosanoyl-CoA  (lipid particle)
   Genes: KQC45457.1
   Note: Reaction included by getModelFromHomology

1147. cerotic acid transport, ER membrane-ER (r_3938)
   cerotic acid [endoplasmic reticulum membrane] <=> cerotic acid [endoplasmic reticulum]
   Note: Modeling reaction required for growth, gene unknown

1148. phosphatidate (1-16:0, 2-16:1) transport, cell envelope-ER membrane (r_3903)
   phosphatidate (1-16:0, 2-16:1) [cell envelope] <=> phosphatidate (1-16:0, 2-16:1) [endoplasmic reticulum membrane]
   Note: Modeling reaction required for growth, gene unknown

1149. phosphatidate (1-16:0, 2-16:1) transport, ER membrane-mitochondrial membrane (r_3759)
   phosphatidate (1-16:0, 2-16:1) [endoplasmic reticulum membrane] <=> phosphatidate (1-16:0, 2-16:1) [mitochondrial membrane]
   Note: Modeling reaction required for growth, gene unknown

1150. phosphatidate (1-16:0, 2-16:1) transport, ER membrane-vacuolar membrane (r_3829)
   phosphatidate (1-16:0, 2-16:1) [endoplasmic reticulum membrane] <=> phosphatidate (1-16:0, 2-16:1) [vacuolar membrane]
   Note: Modeling reaction required for growth, gene unknown

1151. phosphatidate (1-16:1, 2-16:1) transport, cell envelope-ER membrane (r_3904)
   phosphatidate (1-16:1, 2-16:1) [cell envelope] <=> phosphatidate (1-16:1, 2-16:1) [endoplasmic reticulum membrane]
   Note: Modeling reaction required for growth, gene unknown

1152. phosphatidate (1-16:1, 2-16:1) transport, ER membrane-mitochondrial membrane (r_3760)
   phosphatidate (1-16:1, 2-16:1) [endoplasmic reticulum membrane] <=> phosphatidate (1-16:1, 2-16:1) [mitochondrial membrane]
   Note: Modeling reaction required for growth, gene unknown

1153. phosphatidate (1-16:1, 2-16:1) transport, ER membrane-vacuolar membrane (r_3830)
   phosphatidate (1-16:1, 2-16:1) [endoplasmic reticulum membrane] <=> phosphatidate (1-16:1, 2-16:1) [vacuolar membrane]
   Note: Modeling reaction required for growth, gene unknown

1154. phosphatidate (1-18:0, 2-16:1) transport, cell envelope-ER membrane (r_3905)
   phosphatidate (1-18:0, 2-16:1) [cell envelope] <=> phosphatidate (1-18:0, 2-16:1) [endoplasmic reticulum membrane]
   Note: Modeling reaction required for growth, gene unknown

1155. phosphatidate (1-18:0, 2-16:1) transport, ER membrane-mitochondrial membrane (r_3761)
   phosphatidate (1-18:0, 2-16:1) [endoplasmic reticulum membrane] <=> phosphatidate (1-18:0, 2-16:1) [mitochondrial membrane]
   Note: Modeling reaction required for growth, gene unknown

1156. phosphatidate (1-18:0, 2-16:1) transport, ER membrane-vacuolar membrane (r_3831)
   phosphatidate (1-18:0, 2-16:1) [endoplasmic reticulum membrane] <=> phosphatidate (1-18:0, 2-16:1) [vacuolar membrane]
   Note: Modeling reaction required for growth, gene unknown

1157. phosphatidate (1-18:1, 2-16:1) transport, cell envelope-ER membrane (r_3906)
   phosphatidate (1-18:1, 2-16:1) [cell envelope] <=> phosphatidate (1-18:1, 2-16:1) [endoplasmic reticulum membrane]
   Note: Modeling reaction required for growth, gene unknown

1158. phosphatidate (1-18:1, 2-16:1) transport, ER membrane-mitochondrial membrane (r_3762)
   phosphatidate (1-18:1, 2-16:1) [endoplasmic reticulum membrane] <=> phosphatidate (1-18:1, 2-16:1) [mitochondrial membrane]
   Note: Modeling reaction required for growth, gene unknown

1159. phosphatidate (1-18:1, 2-16:1) transport, ER membrane-vacuolar membrane (r_3832)
   phosphatidate (1-18:1, 2-16:1) [endoplasmic reticulum membrane] <=> phosphatidate (1-18:1, 2-16:1) [vacuolar membrane]
   Note: Modeling reaction required for growth, gene unknown

1160. 1-phosphatidyl-1D-myo-inositol 4-phosphate (1-16:0, 2-16:1) transport, cell envelope-ER membrane (r_3911)
   1-phosphatidyl-1D-myo-inositol 4-phosphate (1-16:0, 2-16:1) [cell envelope] <=> 1-phosphatidyl-1D-myo-inositol 4-phosphate (1-16:0, 2-16:1) [endoplasmic reticulum membrane]
   Note: Modeling reaction required for growth, gene unknown

1161. 1-phosphatidyl-1D-myo-inositol 4-phosphate (1-16:1, 2-16:1) transport, cell envelope-ER membrane (r_3912)
   1-phosphatidyl-1D-myo-inositol 4-phosphate (1-16:1, 2-16:1) [cell envelope] <=> 1-phosphatidyl-1D-myo-inositol 4-phosphate (1-16:1, 2-16:1) [endoplasmic reticulum membrane]
   Note: Modeling reaction required for growth, gene unknown

1162. 1-phosphatidyl-1D-myo-inositol 4-phosphate (1-18:0, 2-16:1) transport, cell envelope-ER membrane (r_3913)
   1-phosphatidyl-1D-myo-inositol 4-phosphate (1-18:0, 2-16:1) [cell envelope] <=> 1-phosphatidyl-1D-myo-inositol 4-phosphate (1-18:0, 2-16:1) [endoplasmic reticulum membrane]
   Note: Modeling reaction required for growth, gene unknown

1163. 1-phosphatidyl-1D-myo-inositol 4-phosphate (1-18:1, 2-16:1) transport, cell envelope-ER membrane (r_3914)
   1-phosphatidyl-1D-myo-inositol 4-phosphate (1-18:1, 2-16:1) [cell envelope] <=> 1-phosphatidyl-1D-myo-inositol 4-phosphate (1-18:1, 2-16:1) [endoplasmic reticulum membrane]
   Note: Modeling reaction required for growth, gene unknown

1164. 1-phosphatidyl-1D-myo-inositol 4-phosphate (1-16:0, 2-18:1) transport, cell envelope-ER membrane (r_3915)
   1-phosphatidyl-1D-myo-inositol 4-phosphate (1-16:0, 2-18:1) [cell envelope] <=> 1-phosphatidyl-1D-myo-inositol 4-phosphate (1-16:0, 2-18:1) [endoplasmic reticulum membrane]
   Note: Modeling reaction required for growth, gene unknown

1165. 1-phosphatidyl-1D-myo-inositol 4-phosphate (1-16:1, 2-18:1) transport, cell envelope-ER membrane (r_3916)
   1-phosphatidyl-1D-myo-inositol 4-phosphate (1-16:1, 2-18:1) [cell envelope] <=> 1-phosphatidyl-1D-myo-inositol 4-phosphate (1-16:1, 2-18:1) [endoplasmic reticulum membrane]
   Note: Modeling reaction required for growth, gene unknown

1166. 1-phosphatidyl-1D-myo-inositol 4-phosphate (1-18:0, 2-18:1) transport, cell envelope-ER membrane (r_3917)
   1-phosphatidyl-1D-myo-inositol 4-phosphate (1-18:0, 2-18:1) [cell envelope] <=> 1-phosphatidyl-1D-myo-inositol 4-phosphate (1-18:0, 2-18:1) [endoplasmic reticulum membrane]
   Note: Modeling reaction required for growth, gene unknown

1167. 1-phosphatidyl-1D-myo-inositol 4-phosphate (1-18:1, 2-18:1) transport, cell envelope-ER membrane (r_3918)
   1-phosphatidyl-1D-myo-inositol 4-phosphate (1-18:1, 2-18:1) [cell envelope] <=> 1-phosphatidyl-1D-myo-inositol 4-phosphate (1-18:1, 2-18:1) [endoplasmic reticulum membrane]
   Note: Modeling reaction required for growth, gene unknown

1168. 1-phosphatidyl-1D-myo-inositol 4,5-bisphosphate (1-16:0, 2-16:1) transport, cell envelope-ER membrane (r_3919)
   1-phosphatidyl-1D-myo-inositol 4,5-bisphosphate (1-16:0, 2-16:1) [cell envelope] <=> 1-phosphatidyl-1D-myo-inositol 4,5-bisphosphate (1-16:0, 2-16:1) [endoplasmic reticulum membrane]
   Note: Modeling reaction required for growth, gene unknown

1169. 1-phosphatidyl-1D-myo-inositol 4,5-bisphosphate (1-16:1, 2-16:1) transport, cell envelope-ER membrane (r_3920)
   1-phosphatidyl-1D-myo-inositol 4,5-bisphosphate (1-16:1, 2-16:1) [cell envelope] <=> 1-phosphatidyl-1D-myo-inositol 4,5-bisphosphate (1-16:1, 2-16:1) [endoplasmic reticulum membrane]
   Note: Modeling reaction required for growth, gene unknown

1170. 1-phosphatidyl-1D-myo-inositol 4,5-bisphosphate (1-18:0, 2-16:1) transport, cell envelope-ER membrane (r_3921)
   1-phosphatidyl-1D-myo-inositol 4,5-bisphosphate (1-18:0, 2-16:1) [cell envelope] <=> 1-phosphatidyl-1D-myo-inositol 4,5-bisphosphate (1-18:0, 2-16:1) [endoplasmic reticulum membrane]
   Note: Modeling reaction required for growth, gene unknown

1171. 1-phosphatidyl-1D-myo-inositol 4,5-bisphosphate (1-18:1, 2-16:1) transport, cell envelope-ER membrane (r_3922)
   1-phosphatidyl-1D-myo-inositol 4,5-bisphosphate (1-18:1, 2-16:1) [cell envelope] <=> 1-phosphatidyl-1D-myo-inositol 4,5-bisphosphate (1-18:1, 2-16:1) [endoplasmic reticulum membrane]
   Note: Modeling reaction required for growth, gene unknown

1172. 1-phosphatidyl-1D-myo-inositol 4,5-bisphosphate (1-16:0, 2-18:1) transport, cell envelope-ER membrane (r_3923)
   1-phosphatidyl-1D-myo-inositol 4,5-bisphosphate (1-16:0, 2-18:1) [cell envelope] <=> 1-phosphatidyl-1D-myo-inositol 4,5-bisphosphate (1-16:0, 2-18:1) [endoplasmic reticulum membrane]
   Note: Modeling reaction required for growth, gene unknown

1173. 1-phosphatidyl-1D-myo-inositol 4,5-bisphosphate (1-16:1, 2-18:1) transport, cell envelope-ER membrane (r_3924)
   1-phosphatidyl-1D-myo-inositol 4,5-bisphosphate (1-16:1, 2-18:1) [cell envelope] <=> 1-phosphatidyl-1D-myo-inositol 4,5-bisphosphate (1-16:1, 2-18:1) [endoplasmic reticulum membrane]
   Note: Modeling reaction required for growth, gene unknown

1174. 1-phosphatidyl-1D-myo-inositol 4,5-bisphosphate (1-18:0, 2-18:1) transport, cell envelope-ER membrane (r_3925)
   1-phosphatidyl-1D-myo-inositol 4,5-bisphosphate (1-18:0, 2-18:1) [cell envelope] <=> 1-phosphatidyl-1D-myo-inositol 4,5-bisphosphate (1-18:0, 2-18:1) [endoplasmic reticulum membrane]
   Note: Modeling reaction required for growth, gene unknown

1175. 1-phosphatidyl-1D-myo-inositol 4,5-bisphosphate (1-18:1, 2-18:1) transport, cell envelope-ER membrane (r_3926)
   1-phosphatidyl-1D-myo-inositol 4,5-bisphosphate (1-18:1, 2-18:1) [cell envelope] <=> 1-phosphatidyl-1D-myo-inositol 4,5-bisphosphate (1-18:1, 2-18:1) [endoplasmic reticulum membrane]
   Note: Modeling reaction required for growth, gene unknown

1176. zymosteryl palmitoleate transport, ER membrane-cell envelope (r_3927)
   zymosteryl palmitoleate [endoplasmic reticulum membrane] <=> zymosteryl palmitoleate [cell envelope]
   Note: Modeling reaction required for growth, gene unknown

1177. zymosteryl ester hydrolase (16:1), cell envelope (r_3262), EC 3.1.1.13
   H2O + zymosteryl palmitoleate => H+ + zymosterol + palmitoleate  (cell envelope)
   Genes: KQC42118.1 or KQC42147.1
   Note: Reaction included by getModelFromHomology

1178. zymosteryl oleate transport, ER membrane-cell envelope (r_3928)
   zymosteryl oleate [endoplasmic reticulum membrane] <=> zymosteryl oleate [cell envelope]
   Note: Modeling reaction required for growth, gene unknown

1179. zymosteryl ester hydrolase (18:1), cell envelope (r_3263), EC 3.1.1.13
   H2O + zymosteryl oleate => H+ + zymosterol + oleate  (cell envelope)
   Genes: KQC42118.1 or KQC42147.1
   Note: Reaction included by getModelFromHomology

1180. phosphate transport, ER-ER membrane (r_3940)
   phosphate [endoplasmic reticulum] => phosphate [endoplasmic reticulum membrane]
   Note: Modeling reaction required for growth, gene unknown

1181. 1-phosphatidyl-1D-myo-inositol 3,5-bisphosphate (1-16:0, 2-16:1) transport, vacuolar membrane-cell envelope (r_3949)
   1-phosphatidyl-1D-myo-inositol 3,5-bisphosphate (1-16:0, 2-16:1) [vacuolar membrane] <=> 1-phosphatidyl-1D-myo-inositol 3,5-bisphosphate (1-16:0, 2-16:1) [cell envelope]
   Note: Modeling reaction required for growth, gene unknown

1182. 1-phosphatidyl-1D-myo-inositol 3,5-bisphosphate (1-16:1, 2-16:1) transport, vacuolar membrane-cell envelope (r_3950)
   1-phosphatidyl-1D-myo-inositol 3,5-bisphosphate (1-16:1, 2-16:1) [vacuolar membrane] <=> 1-phosphatidyl-1D-myo-inositol 3,5-bisphosphate (1-16:1, 2-16:1) [cell envelope]
   Note: Modeling reaction required for growth, gene unknown

1183. 1-phosphatidyl-1D-myo-inositol 3,5-bisphosphate (1-18:0, 2-16:1) transport, vacuolar membrane-cell envelope (r_3951)
   1-phosphatidyl-1D-myo-inositol 3,5-bisphosphate (1-18:0, 2-16:1) [vacuolar membrane] <=> 1-phosphatidyl-1D-myo-inositol 3,5-bisphosphate (1-18:0, 2-16:1) [cell envelope]
   Note: Modeling reaction required for growth, gene unknown

1184. 1-phosphatidyl-1D-myo-inositol 3,5-bisphosphate (1-18:1, 2-16:1) transport, vacuolar membrane-cell envelope (r_3952)
   1-phosphatidyl-1D-myo-inositol 3,5-bisphosphate (1-18:1, 2-16:1) [vacuolar membrane] <=> 1-phosphatidyl-1D-myo-inositol 3,5-bisphosphate (1-18:1, 2-16:1) [cell envelope]
   Note: Modeling reaction required for growth, gene unknown

1185. 1-phosphatidyl-1D-myo-inositol 3,5-bisphosphate (1-16:0, 2-18:1) transport, vacuolar membrane-cell envelope (r_3953)
   1-phosphatidyl-1D-myo-inositol 3,5-bisphosphate (1-16:0, 2-18:1) [vacuolar membrane] <=> 1-phosphatidyl-1D-myo-inositol 3,5-bisphosphate (1-16:0, 2-18:1) [cell envelope]
   Note: Modeling reaction required for growth, gene unknown

1186. 1-phosphatidyl-1D-myo-inositol 3,5-bisphosphate (1-16:1, 2-18:1) transport, vacuolar membrane-cell envelope (r_3954)
   1-phosphatidyl-1D-myo-inositol 3,5-bisphosphate (1-16:1, 2-18:1) [vacuolar membrane] <=> 1-phosphatidyl-1D-myo-inositol 3,5-bisphosphate (1-16:1, 2-18:1) [cell envelope]
   Note: Modeling reaction required for growth, gene unknown

1187. 1-phosphatidyl-1D-myo-inositol 3,5-bisphosphate (1-18:0, 2-18:1) transport, vacuolar membrane-cell envelope (r_3955)
   1-phosphatidyl-1D-myo-inositol 3,5-bisphosphate (1-18:0, 2-18:1) [vacuolar membrane] <=> 1-phosphatidyl-1D-myo-inositol 3,5-bisphosphate (1-18:0, 2-18:1) [cell envelope]
   Note: Modeling reaction required for growth, gene unknown

1188. 1-phosphatidyl-1D-myo-inositol 3,5-bisphosphate (1-18:1, 2-18:1) transport, vacuolar membrane-cell envelope (r_3956)
   1-phosphatidyl-1D-myo-inositol 3,5-bisphosphate (1-18:1, 2-18:1) [vacuolar membrane] <=> 1-phosphatidyl-1D-myo-inositol 3,5-bisphosphate (1-18:1, 2-18:1) [cell envelope]
   Note: Modeling reaction required for growth, gene unknown

1189. H+ transport, mitochondrion-mitochondrial membrane (r_3957)
   H+ [mitochondrion] <=> H+ [mitochondrial membrane]
   Note: Modeling reaction required for growth, gene unknown

1190. CMP transport, mitochondrion-mitochondrial membrane (r_3959)
   CMP [mitochondrion] <=> CMP [mitochondrial membrane]
   Note: Modeling reaction required for growth, gene unknown

1191. phosphate transport, mitochondrion-mitochondrial membrane (r_3961)
   phosphate [mitochondrion] <=> phosphate [mitochondrial membrane]
   Note: Modeling reaction required for growth, gene unknown

1192. diphosphate transport, mitochondrion-mitochondrial membrane (r_3962)
   diphosphate [mitochondrion] <=> diphosphate [mitochondrial membrane]
   Note: Modeling reaction required for growth, gene unknown

1193. non-growth associated maintenance reaction (r_4046)
   ATP + H2O => ADP + H+ + phosphate  (cytoplasm)
   Note: Modeling reaction required for growth, gene unknown

1194. protein pseudoreaction (r_4047)
   0.45212 Ala-tRNA(Ala) + 0.1584 Arg-tRNA(Arg) + 0.10017 Asn-tRNA(Asn) + 0.29318 Asp-tRNA(Asp) + 0.0064696 Cys-tRNA(Cys) + 0.10384 Gln-tRNA(Gln) + 0.29739 Glu-tRNA(Glu) + 0.28617 Gly-tRNA(Gly) + 0.065343 His-tRNA(His) + 0.18988 Ile-tRNA(Ile) + 0.2921 Leu-tRNA(Leu) + 0.28208 Lys-tRNA(Lys) + 0.049924 Met-tRNA(Met) + 0.13198 Phe-tRNA(Phe) + 0.16228 Pro-tRNA(Pro) + 0.18266 Ser-tRNA(Ser) + 0.18859 Thr-tRNA(Thr) + 0.028035 Trp-tRNA(Trp) + 0.1005 Tyr-tRNA(Tyr) + 0.26073 Val-tRNA(Val) => 0.45212 tRNA(Ala) + 0.1584 tRNA(Arg) + 0.10017 tRNA(Asn) + 0.29318 tRNA(Asp) + 0.0064696 tRNA(Cys) + 0.10384 tRNA(Gln) + 0.29739 tRNA(Glu) + 0.28617 tRNA(Gly) + 0.065343 tRNA(His) + 0.18988 tRNA(Ile) + 0.2921 tRNA(Leu) + 0.28208 tRNA(Lys) + 0.049924 tRNA(Met) + 0.13198 tRNA(Phe) + 0.16228 tRNA(Pro) + 0.18266 tRNA(Ser) + 0.18859 tRNA(Thr) + 0.028035 tRNA(Trp) + 0.1005 tRNA(Tyr) + 0.26073 tRNA(Val) + protein  (cytoplasm)
   Note: Modeling reaction required for growth, gene unknown

1195. ceramide transport (r_4051)
   ceramide backbone [Golgi] => ceramide backbone [cytoplasm]
   Note: Modeling reaction required for growth, gene unknown

1196. inositol phosphomannosylinositol phosphoceramide transport (r_4052)
   inositol phosphomannosylinositol phosphoceramide backbone [Golgi] => inositol phosphomannosylinositol phosphoceramide backbone [cytoplasm]
   Note: Modeling reaction required for growth, gene unknown

1197. inositol-P-ceramide transport (r_4053)
   inositol-P-ceramide backbone [Golgi] => inositol-P-ceramide backbone [cytoplasm]
   Note: Modeling reaction required for growth, gene unknown

1198. mannosylinositol phosphorylceramide transport (r_4054)
   mannosylinositol phosphorylceramide backbone [Golgi] => mannosylinositol phosphorylceramide backbone [cytoplasm]
   Note: Modeling reaction required for growth, gene unknown

1199. long-chain base transport (r_4055)
   long-chain base backbone [endoplasmic reticulum] => long-chain base backbone [cytoplasm]
   Note: Modeling reaction required for growth, gene unknown

1200. long-chain base phosphate transport (r_4056)
   long-chain base phosphate backbone [endoplasmic reticulum] => long-chain base phosphate backbone [cytoplasm]
   Note: Modeling reaction required for growth, gene unknown

1201. phosphatidate transport (r_4057)
   phosphatidate backbone [endoplasmic reticulum membrane] => phosphatidate backbone [cytoplasm]
   Note: Modeling reaction required for growth, gene unknown

1202. diglyceride transport (r_4058)
   diglyceride backbone [endoplasmic reticulum membrane] => diglyceride backbone [cytoplasm]
   Note: Modeling reaction required for growth, gene unknown

1203. sn-2-acyl-1-lysophosphatidylinositol transport (r_4059)
   sn-2-acyl-1-lysophosphatidylinositol backbone [endoplasmic reticulum membrane] => sn-2-acyl-1-lysophosphatidylinositol backbone [cytoplasm]
   Note: Modeling reaction required for growth, gene unknown

1204. phosphatidylglycerol transport (r_4060)
   phosphatidylglycerol backbone [mitochondrial membrane] => phosphatidylglycerol backbone [cytoplasm]
   Note: Modeling reaction required for growth, gene unknown

1205. cardiolipin transport (r_4061)
   cardiolipin backbone [mitochondrial membrane] => cardiolipin backbone [cytoplasm]
   Note: Modeling reaction required for growth, gene unknown

1206. 1-phosphatidyl-1D-myo-inositol (1-16:1, 2-16:1) [cytoplasm] SLIME rxn (r_3964)
   1-phosphatidyl-1D-myo-inositol (1-16:1, 2-16:1) => 0.807012 1-phosphatidyl-1D-myo-inositol backbone + 0.508826 C16:1 chain  (cytoplasm)

1207. ergosteryl oleate [endoplasmic reticulum membrane] SLIME rxn (r_3972)
   ergosteryl oleate [endoplasmic reticulum membrane] => 0.661108 ergosterol ester backbone [endoplasmic reticulum membrane] + 0.282467 C18:1 chain [cytoplasm]

1208. ergosterol ester transport, ER membrane-cytoplasm (r_3973)
   ergosterol ester backbone [endoplasmic reticulum membrane] <=> ergosterol ester backbone [cytoplasm]
   Note: Modeling reaction required for growth, gene unknown

1209. phosphatidyl-L-serine (1-18:1, 2-16:1) [endoplasmic reticulum membrane] SLIME rxn (r_3982)
   phosphatidyl-L-serine (1-18:1, 2-16:1) [endoplasmic reticulum membrane] => 0.760002 phosphatidyl-L-serine backbone [endoplasmic reticulum membrane] + 0.254413 C16:1 chain [cytoplasm] + 0.282467 C18:1 chain [cytoplasm]

1210. phosphatidyl-L-serine transport, ER membrane-cytoplasm (r_3987)
   phosphatidyl-L-serine backbone [endoplasmic reticulum membrane] <=> phosphatidyl-L-serine backbone [cytoplasm]
   Note: Modeling reaction required for growth, gene unknown

1211. phosphatidyl-L-serine (1-18:0, 2-18:1) [endoplasmic reticulum membrane] SLIME rxn (r_3985)
   phosphatidyl-L-serine (1-18:0, 2-18:1) [endoplasmic reticulum membrane] => 0.790072 phosphatidyl-L-serine backbone [endoplasmic reticulum membrane] + 0.284483 C18:0 chain [cytoplasm] + 0.282467 C18:1 chain [cytoplasm]

1212. phosphatidyl-L-serine (1-18:1, 2-18:1) [endoplasmic reticulum membrane] SLIME rxn (r_3986)
   phosphatidyl-L-serine (1-18:1, 2-18:1) [endoplasmic reticulum membrane] => 0.788056 phosphatidyl-L-serine backbone [endoplasmic reticulum membrane] + 0.564934 C18:1 chain [cytoplasm]

1213. phosphatidylcholine (1-16:0, 2-16:1) [endoplasmic reticulum membrane] SLIME rxn (r_3988)
   phosphatidylcholine (1-16:0, 2-16:1) [endoplasmic reticulum membrane] => 0.732035 phosphatidylcholine backbone [endoplasmic reticulum membrane] + 0.256429 C16:0 chain [cytoplasm] + 0.254413 C16:1 chain [cytoplasm]

1214. phosphatidylcholine transport, ER membrane-cytoplasm (r_3996)
   phosphatidylcholine backbone [endoplasmic reticulum membrane] <=> phosphatidylcholine backbone [cytoplasm]
   Note: Modeling reaction required for growth, gene unknown

1215. phosphatidylcholine (1-16:1, 2-16:1) [endoplasmic reticulum membrane] SLIME rxn (r_3989)
   phosphatidylcholine (1-16:1, 2-16:1) [endoplasmic reticulum membrane] => 0.730019 phosphatidylcholine backbone [endoplasmic reticulum membrane] + 0.508826 C16:1 chain [cytoplasm]

1216. phosphatidylcholine (1-18:1, 2-18:1) [endoplasmic reticulum membrane] SLIME rxn (r_3995)
   phosphatidylcholine (1-18:1, 2-18:1) [endoplasmic reticulum membrane] => 0.770127 phosphatidylcholine backbone [endoplasmic reticulum membrane] + 0.564934 C18:1 chain [cytoplasm]

1217. triglyceride (1-16:1, 2-16:1, 3-16:0) [endoplasmic reticulum membrane] SLIME rxn (r_4008)
   triglyceride (1-16:1, 2-16:1, 3-16:0) [endoplasmic reticulum membrane] => 0.803304 triglyceride backbone [endoplasmic reticulum membrane] + 0.256429 C16:0 chain [cytoplasm] + 0.508826 C16:1 chain [cytoplasm]

1218. triglyceride transport, ER membrane-cytoplasm (r_4038)
   triglyceride backbone [endoplasmic reticulum membrane] <=> triglyceride backbone [cytoplasm]
   Note: Modeling reaction required for growth, gene unknown

1219. L-glutamate 5-semialdehyde dehydratase (r_1887)
   L-glutamic 5-semialdehyde <=> 1-pyrroline-5-carboxylate + H+ + H2O  (cytoplasm)

1220. pyrimidine phosphatase (r_2030)
   5-amino-6-(5-phosphoribitylamino)uracil + H2O => 5-amino-6-(D-ribitylamino)uracil + phosphate  (cytoplasm)

1221. non-growth associated maintenance reaction (r_4046_sce)
   ATP + H2O => ADP + H+ + phosphate  (cytoplasm)

1222. alcohol acetyltransferase (ethanol) (r_0159), EC 2.3.1.84
   acetyl-CoA + ethanol => CoA + ethyl acetate  (cytoplasm)
   Genes: KQC40808.1 or KQC43720.1
   Note: Reaction included by getModelFromHomology

1223. ethyl acetate-hydrolyzing esterase (r_0369), EC 3.1.-.-
   ethyl acetate + H2O => acetate + ethanol + H+  (cytoplasm)
   Genes: KQC41030.1
   Note: Reaction included by getModelFromHomology

1224. acetate transport (r_1106)
   acetate [cytoplasm] <=> acetate [extracellular]
   Genes: KQC41351.1 or KQC44615.1 or KQC45263.1
   Note: Reaction included by getModelFromHomology

1225. acetate transport (r_1635)
   acetate [cytoplasm] <=> acetate [nucleus]
   Note: Modeling reaction required for growth, gene unknown

1226. ethanol transport (r_1762)
   ethanol [cytoplasm] <=> ethanol [extracellular]
   Note: Modeling reaction required for growth, gene unknown

1227. ethanol transport, mitochondrial (r_1763)
   ethanol [cytoplasm] <=> ethanol [mitochondrion]
   Note: Modeling reaction required for growth, gene unknown

1228. acetic ester transport (r_1107)
   ethyl acetate [cytoplasm] => ethyl acetate [extracellular]
   Note: Modeling reaction required for growth, gene unknown

1229. alcohol acetyltransferase (isoamyl alcohol) (r_0160), EC 2.3.1.84
   acetyl-CoA + isoamylol => CoA + isoamyl acetate  (cytoplasm)
   Genes: KQC40808.1 or KQC43720.1
   Note: Reaction included by getModelFromHomology

1230. isoamyl acetate-hydrolyzing esterase (r_0656), EC 3.1.-.-
   H2O + isoamyl acetate => acetate + H+ + isoamylol  (cytoplasm)
   Genes: KQC41030.1
   Note: Reaction included by getModelFromHomology

1231. isoamyl alcohol transport (r_1863)
   isoamylol [cytoplasm] <=> isoamylol [extracellular]
   Note: Modeling reaction required for growth, gene unknown

1232. isoamyl alcohol transport (r_1864)
   isoamylol [cytoplasm] <=> isoamylol [mitochondrion]
   Note: Modeling reaction required for growth, gene unknown

1233. isoamyl acetate transport (r_1180)
   isoamyl acetate [cytoplasm] => isoamyl acetate [extracellular]
   Note: Modeling reaction required for growth, gene unknown

1234. alcohol acetyltransferase (isobutyl alcohol) (r_0161), EC 2.3.1.84
   acetyl-CoA + isobutanol => CoA + isobutyl acetate  (cytoplasm)
   Genes: KQC40808.1 or KQC43720.1
   Note: Reaction included by getModelFromHomology

1235. isobutyl acetate-hydrolyzing esterase (r_0657), EC 3.1.-.-
   H2O + isobutyl acetate => acetate + H+ + isobutanol  (cytoplasm)
   Genes: KQC41030.1
   Note: Reaction included by getModelFromHomology

1236. isobutyl alcohol transport (r_1868)
   isobutanol [cytoplasm] <=> isobutanol [extracellular]
   Note: Modeling reaction required for growth, gene unknown

1237. isobutyl alcohol transport (r_1869)
   isobutanol [cytoplasm] <=> isobutanol [mitochondrion]
   Note: Modeling reaction required for growth, gene unknown

1238. isobutyl acetate transport (r_1181)
   isobutyl acetate [cytoplasm] => isobutyl acetate [extracellular]
   Note: Modeling reaction required for growth, gene unknown

1239. deoxyhypusine synthase, cytosolic/mitochondrial (r_0331), EC 2.5.1.46
   H2O [cytoplasm] + spermidine [cytoplasm] + ubiquinone-6 [mitochondrion] => 4-aminobutanal [cytoplasm] + trimethylenediamine [cytoplasm] + ubiquinol-6 [mitochondrion]
   Genes: KQC43505.1
   Note: Reaction included by getModelFromHomology

1240. 4-aminobutanal transport (r_1607)
   4-aminobutanal [cytoplasm] <=> 4-aminobutanal [mitochondrion]
   Note: Modeling reaction required for growth, gene unknown

1241. putrescine excretion (r_1250)
   putrescine [cytoplasm] => putrescine [extracellular]
   Genes: KQC42783.1
   Note: Reaction included by getModelFromHomology Closed in the default model.

1242. putrescine transport (r_1251)
   H+ [cytoplasm] + putrescine [extracellular] <=> H+ [extracellular] + putrescine [cytoplasm]
   Genes: KQC40899.1 or KQC42104.1
   Note: Reaction included by getModelFromHomology

1243. putrescine transport (r_1252)
   H+ [vacuole] + putrescine [cytoplasm] <=> H+ [cytoplasm] + putrescine [vacuole]
   Genes: KQC40899.1 or KQC42104.1
   Note: Reaction included by getModelFromHomology

1244. spermidine excretion (r_1259)
   spermidine [cytoplasm] => spermidine [extracellular]
   Genes: KQC42783.1
   Note: Reaction included by getModelFromHomology Closed in the default model.

1245. spermidine transport (r_1260)
   H+ [cytoplasm] + spermidine [extracellular] <=> H+ [extracellular] + spermidine [cytoplasm]
   Genes: KQC40371.1 or KQC40834.1 or KQC40899.1 or KQC41156.1 or KQC41584.1 or KQC41585.1 or KQC42068.1 or KQC42077.1 or KQC42104.1 or KQC42594.1 or KQC43165.1 or KQC43588.1 or KQC43709.1 or KQC44257.1 or KQC44503.1 or KQC44928.1 or KQC45283.1 or KQC45480.1 or KQC45481.1 or KQC45540.1 or KQC45794.1
   Note: Reaction included by getModelFromHomology

1246. spermidine transport (r_1261)
   H+ [vacuole] + spermidine [cytoplasm] <=> H+ [cytoplasm] + spermidine [vacuole]
   Genes: KQC40899.1 or KQC42104.1
   Note: Reaction included by getModelFromHomology